One subsystem of Path2Models BMID000000140653, a genome-scale metabolic model of Shigella flexneri 2a str. 301: 19 reactions and 18 genes.
The model assigns no subsystems; reactions are grouped by the KEGG pathway of their KEGG reaction, so a group may be only a fragment of its pathway. Arrows are two-way because the pipeline did not curate directions.

1. Biotinyl-5'-AMP:apo-[carboxylase] ligase (AMP-forming), EC 6.3.4.10, 6.3.4.11, 6.3.4.15, 6.3.4.9
   H(+) + AMP + Holo-[carboxylase] ⇌ biotinyl-5'-AMP + Apo-[carboxylase]  (intracellular)
   Genes: birA
   KEGG R05145

2. biotin:CoA ligase (AMP-forming), EC 6.2.1.11, 6.3.4.10, 6.3.4.11, 6.3.4.15, 6.3.4.9
   H(+) + ATP + biotin ⇌ diphosphate(3-) + biotinyl-5'-AMP  (intracellular)
   Genes: birA
   KEGG R01074

3. 6-Carboxyhyxanoate:CoA ligase (AMP-forming), EC 6.2.1.14
   diphosphate(3-) + AMP + pimeloyl-CoA(5-) ⇌ CoA + pimelate(2-) + ATP  (intracellular)
   KEGG R03209

4. 7,8-Diaminononanoate:carbon-dioxide cyclo-ligase, EC 6.3.3.3
   3 H(+) + dethiobiotin(1-) + ADP + phosphate ⇌ 7,8-diaminononanoate cation + CO(2) + ATP  (intracellular)
   Genes: bioD or bioD or MetaCyc_GD39_218727_MONOMER or MetaCyc_GD39_219618_MONOMER
   KEGG R03182

5. 6-Carboxyhexanoyl-CoA:L-alanine C-carboxyhexanoyltransferase (decarboxylating), EC 2.3.1.47
   H(+) + L-alanine zwitterion + pimeloyl-CoA(5-) ⇌ 8-amino-7-oxononanoic acid zwitterion + CoA + CO(2)  (intracellular)
   Genes: bioF or SF3025 or MetaCyc_GD39_218725_MONOMER
   KEGG R03210

6. S-Adenosyl-L-methionine:8-amino-7-oxononanoate aminotransferase, EC 2.6.1.62
   8-amino-7-oxononanoic acid zwitterion + S-adenosyl-L-methionine ⇌ 7,8-diaminononanoate cation + S-adenosyl-4-methylthio-2-oxobutanoate  (intracellular)
   Genes: bioA or MetaCyc_GD39_218723_MONOMER
   KEGG R03231

7. RXN-11484.c, EC 2.3.1.47
   8-amino-7-oxononanoic acid zwitterion + CO(2) + holo-[acyl-carrier protein] ⇌ Pimelyl-[acyl-carrier protein] + L-alanine zwitterion  (intracellular)
   Genes: bioF or SF3025
   KEGG R10124

8. pimelyl-[acyl-carrier protein] methyl ester hydrolase, EC 3.1.1.85
   Pimelyl-[acyl-carrier protein] + methanol ⇌ Pimelyl-[acyl-carrier protein] methyl ester + H2O  (intracellular)
   Genes: bioH
   KEGG R09725

9. pimelyl-[acyl-carrier protein]-methyl-ester:NADP+ oxidoreductase, EC 1.3.1.10
   H(+) + NADPH + Enoylpimeloyl-[acp] methyl ester ⇌ Pimelyl-[acyl-carrier protein] methyl ester + NADP(+)  (intracellular)
   Genes: fabI
   KEGG R10122

10. 3-hydroxyglutaryl-[acp]-methyl-ester:NADP+ oxidoreductase, EC 1.1.1.100
   H(+) + NADPH + 3-Ketoglutaryl-[acp] methyl ester ⇌ NADP(+) + 3-Hydroxyglutaryl-[acp] methyl ester  (intracellular)
   Genes: fabG
   KEGG R10116

11. 3-hydroxyglutaryl-[acp]-methyl-ester hydro-lyase, EC 4.2.1.59
   H2O + Enoylglutaryl-[acp] methyl ester ⇌ 3-Hydroxyglutaryl-[acp] methyl ester  (intracellular)
   Genes: fabZ
   KEGG R10117

12. glutaryl-[acp]-methyl-ester:NADP+ oxidoreductase, EC 1.3.1.10
   H(+) + NADPH + Enoylglutaryl-[acp] methyl ester ⇌ NADP(+) + Glutaryl-[acp] methyl ester  (intracellular)
   Genes: fabI
   KEGG R10118

13. glutaryl-[acp]-methyl-ester:malonyl-[acyl-carrier protein] C-acyltransferase (decarboxylating), EC 2.3.1.179, 2.3.1.41
   CO(2) + holo-[acyl-carrier protein] + 3-Ketopimeloyl-[acp] methyl ester ⇌ carboxyacetyl-[acyl-carrier protein] + Glutaryl-[acp] methyl ester  (intracellular)
   Genes: fabB or fabF
   KEGG R10119

14. S-adenosyl-L-methionine:malonyl-CoA O-methyltransferase, EC 2.1.1.197
   H(+) + S-adenosyl-L-homocysteine + Malonyl-[acp] methyl ester ⇌ S-adenosyl-L-methionine + carboxyacetyl-[acyl-carrier protein]  (intracellular)
   Genes: bioC
   KEGG R09543

15. dethiobiotin:sulfur sulfurtransferase, EC 2.8.1.6
   2 H(+) + dethiobiotin(1-) + 2 S-adenosyl-L-methionine + 2 e(-) + a sulfur acceptor ⇌ biotin + 2 5'-deoxyadenosine + 2 L-methionine zwitterion  (intracellular)
   Genes: bioB
   KEGG R01078

16. Biotin sulfoxide reductase, EC 1.-.-.-
   H2O + biotin + NADP(+) ⇌ H(+) + biotinate sulfoxide + NADPH  (intracellular)
   Genes: bisC
   KEGG R10127

17. malonyl-[acyl-carrier protein]-methyl-ester:malonyl-[acyl-carrier protein] C-acyltransferase, EC 2.3.1.179, 2.3.1.41
   CO(2) + holo-[acyl-carrier protein] + 3-Ketoglutaryl-[acp] methyl ester ⇌ carboxyacetyl-[acyl-carrier protein] + Malonyl-[acp] methyl ester  (intracellular)
   Genes: fabB or fabF
   KEGG R10115

18. 3-hydroxypimeloyl-[acp]-methyl-ester:NADP+ oxidoreductase, EC 1.1.1.100
   H(+) + NADPH + 3-Ketopimeloyl-[acp] methyl ester ⇌ NADP(+) + 3-Hydroxypimeloyl-[acp] methyl ester  (intracellular)
   Genes: fabG
   KEGG R10120

19. 3-hydroxypimeloyl-[acp]-methyl-ester hydro-lyase, EC 4.2.1.59
   H2O + Enoylpimeloyl-[acp] methyl ester ⇌ 3-Hydroxypimeloyl-[acp] methyl ester  (intracellular)
   Genes: fabZ
   KEGG R10121

Genes: birA, bioB, bioD, MetaCyc_GD39_218727_MONOMER, MetaCyc_GD39_219618_MONOMER, bioA, MetaCyc_GD39_218723_MONOMER, bioF, SF3025, MetaCyc_GD39_218725_MONOMER, bioH, bioC, fabG, fabZ, fabI, fabB, fabF, bisC

Subsystem: Biotin metabolism